iGC535_Chlorobenzene (cristalzucsd/Nitrosomonaseuropaea): Amino Acid Metabolism
Organism: an organism or community that the file does not name
3 reactions and 2 genes.
The model file names no subsystems; reactions are grouped by the subsystem or pathway that their identifiers have in BiGG, VMH, KEGG or MetaCyc, so a group may be only a fragment of its pathway.

- Acetyl-CoA + 2-Oxoglutarate + H2O → CoA + H+ + 2 Hydroxybutane 1 2 4 tricarboxylate in the cytosol. Homocitrate synthase, encoded by ALW85_RS06875.
- N2-Acetyl-L-ornithine + L-Glutamate ⇌ N-Acetyl-L-glutamate + Ornithine in the cytosol. Ornithine transacetylase (EC 2.3.1.35), encoded by ALW85_RS11565.
- O-Phospho-L-serine + L-Threonine → L-Serine + L-Threonine O-3-phosphate in the cytosol. Threonine phosphotransferase, no gene assigned.